output (mishakula-group/BioEMMA_article): PWY-8328
Organism: an organism or community that the file does not name
3 reactions and 2 genes.

1. Acetate:CoA ligase (AMP-forming), EC 6.2.1.1
   ATP + CoA + Acetate => PPi + H+ + AMP + Acetyl-CoA  (cytosol)
   Genes: GJPNBCKF_01759 or GJPNBCKF_03354

2. ATP:acetate adenylyltransferase, EC 6.2.1.1
   ATP + Acetate => PPi + Acetyl adenylate  (cytosol)
   Genes: GJPNBCKF_01759 or GJPNBCKF_03354

3. acetyl adenylate:CoA acetyltransferase, EC 6.2.1.1
   CoA + Acetyl adenylate => H+ + AMP + Acetyl-CoA  (cytosol)
   Genes: GJPNBCKF_01759 or GJPNBCKF_03354